Glutathione metabolism in Chlorobium phaeobacteroides DSM 266
Subsystem of KBase model GCF_000015125.1, a genome-scale metabolic model of Chlorobium phaeobacteroides DSM 266. It holds 3 reactions and 5 genes.
The model file names no subsystems; reactions are grouped by the subsystem or pathway that their identifiers have in BiGG, VMH, KEGG or MetaCyc, so a group may be only a fragment of its pathway.

reaction | equation | compartment | EC | gene rule | PMID
L-cysteinylglycine dipeptidase | H2O + Cys-Gly ⇌ Glycine + L-Cysteine | cytosol | 3.4.11.1, 3.4.11.2, 3.4.11.23 | CPHA266_RS12435 or CPHA266_RS07920 or CPHA266_RS03040 or CPHA266_RS08705 | -
gamma-L-Glutamyl-L-cysteine:glycine ligase (ADP-forming) | ATP + Glycine + gamma-Glutamylcysteine → ADP + Phosphate + GSH + H+ | cytosol | 6.3.2.3 | CPHA266_RS02320 | -
glutathione gamma-glutamylaminopeptidase | L-Glutamate + Cys-Gly → H2O + GSH | cytosol | 2.3.2.2, 3.4.19.13 | - | -